Mergem of iBsu1103 translated to bigg (mergem v1.1.0) (felipeg210303/GEMcompare): Reactions with no subsystem (part 2 of 9)
Organism: an organism or community that the file does not name
1681 reactions and 1108 genes.

reaction | equation | compartment | EC | gene rule | PMID
ADNt2pp: ADNt2r | H+_H [extracellular] + Adenosine_C10H13N5O4 [extracellular] ⇌ H+_H [cytosol] + Adenosine_C10H13N5O4 [cytosol] | several | - | peg.3876 or peg.3654 | -
R_PUNP1m: Adenosine:orthophosphate ribosyltransferase | Orthophosphate_HO4P + H+_H + Adenosine_C10H13N5O4 ⇌ Adenine_C5H5N5 + alpha-D-Ribose 1-phosphate | cytosol | 2.4.2.1 | peg.2354 or peg.1967 | -
AHCYSNS: S-Adenosyl-L-homocysteine homocysteinylribohydrolase | H2O_H2O + S-Adenosyl-L-homocysteine_C14H20N6O5S ⇌ Adenine_C5H5N5 + S-Ribosyl-L-homocysteine_C9H17NO6S | cytosol | 3.2.2.9 | peg.2730 | -
add: Adenine aminohydrolase | H2O_H2O + H+_H + Adenine_C5H5N5 → NH3_H4N + Hypoxanthine_C5H4N4O | cytosol | 3.5.4.2 | peg.1454 or peg.657 | -
PUNP6_c: Deoxyinosine:orthophosphate ribosyltransferase | Orthophosphate_HO4P + H+_H + Deoxyinosine_C10H12N4O4 ⇌ Hypoxanthine_C5H4N4O + 2-Deoxy-D-ribose 1-phosphate | cytosol | 2.4.2.1 | peg.2354 or peg.1967 | -
PUNP4: Deoxyguanosine:orthophosphate ribosyltransferase | Guanine_C5H5N5O + 2-Deoxy-D-ribose 1-phosphate → Orthophosphate_HO4P + H+_H + Deoxyguanosine_C10H13N5O4 | cytosol | 2.4.2.1 | peg.2354 or peg.1967 | -
ntptp1: dGTP triphosphohydrolase | H2O_H2O + dGTP_C10H13N5O13P3 ⇌ H+_H + Deoxyguanosine_C10H13N5O4 + Triphosphate_HO10P3 | cytosol | 3.1.5.1 | peg.3766 or peg.578 | -
rxn05323: Tetradecanoyl-[acyl-carrier protein]:malonyl-CoA | NADH_C21H27N7O14P2 + H+_H + trans-Tetradec-2-enoyl-[acp]_C25H45N2O8PRS → NAD+_C21H26N7O14P2 + Tetradecanoyl-[acp]_C25H47N2O8PRS | cytosol | 1.3.1.9 | peg.1173 or peg.2682 | -
rxn05344: Tetradecanoyl-[acyl-carrier protein]:malonyl-[acyl-carrier-protein] | H+_H + Tetradecanoyl-[acp]_C25H47N2O8PRS + Malonyl-[acyl-carrier protein] → CO2_CO2 + 3-Oxohexadecanoyl-[acp]_C27H49N2O9PRS + Acyl-carrier protein | cytosol | 2.3.1.41 | (peg.1134 and peg.1135) or (peg.1017 and peg.1135) | -
R_3OAR160: (3R)-3-Hydroxypalmitoyl-[acyl-carrier-protein]:NADP+ oxidoreductase | NADP+_C21H26N7O17P3 + (3R)-3-Hydroxypalmitoyl-[acyl-carrier protein] ⇌ NADPH_C21H27N7O17P3 + H+_H + 3-Oxohexadecanoyl-[acp]_C27H49N2O9PRS | cytosol | 1.1.1.100 | peg.1593 | -
rxn05722: Trimetaphosphate transport in via proton symport | H+_H [extracellular] + Thiamin monophosphate [extracellular] ⇌ H+_H [cytosol] + Thiamin monophosphate [cytosol] | several | - | BIOLOGIN or OPEN or PROBLEM | -
ACOAD1: Butanoyl-CoA:(acceptor) 2,3-oxidoreductase | NADH_C21H27N7O14P2 + H+_H + Crotonoyl-CoA_C25H37N7O17P3S → NAD+_C21H26N7O14P2 + Butanoyl-CoA_C25H39N7O17P3S | cytosol | 1.3.1.44 | peg.3724 or peg.3287 or peg.452 | -
butct: Butanoyl-CoA:acetate CoA-transferase | Acetate_C2H3O2 + Butanoyl-CoA_C25H39N7O17P3S ⇌ Acetyl-CoA_C23H35N7O17P3S + Butanoic acid | cytosol | 2.8.3.8 | peg.1976 and peg.1977 | -
MALTATr: Acetyl-CoA:maltose O-acetyltransferase | Acetyl-CoA_C23H35N7O17P3S + Maltose_C12H22O11 → CoA_C21H33N7O16P3S + Acetyl-maltose_C14H24O12 | cytosol | 2.3.1.79 | peg.4091 | -
R_ACACT3r: Hexanoyl-CoA:acetyl-CoA C-acyltransferase | Acetyl-CoA_C23H35N7O17P3S + Hexanoyl-CoA_C27H43N7O17P3S ⇌ CoA_C21H33N7O16P3S + 3-Oxooctanoyl-CoA_C29H45N7O18P3S | cytosol | 2.3.1.16 | peg.3288 or peg.1035 or peg.2421 | -
MMSAD_m: 2-Methyl-3-oxopropanoate:NAD+ oxidoreductase (CoA-propanoylating) | NAD+_C21H26N7O14P2 + CoA_C21H33N7O16P3S + 2-Methyl-3-oxopropanoate_C4H5O3 ⇌ NADH_C21H27N7O14P2 + CO2_CO2 + Propanoyl-CoA_C24H37N7O17P3S | cytosol | 1.2.1.27 | peg.3981 | -
rxn10233: anteisoheptadecanoyl-phosphatidylserine decarboxylase | 2 H+_H + Dianteisoheptadecanoylphosphatidylserine ⇌ CO2_CO2 + Dianteisoheptadecanoylphosphatidylethanolamine | cytosol | 4.1.1.65 | peg.230 | -
PSD160: Phosphatidylserine decarboxylase (n-C16:0) | 2 H+_H + phosphatidylserine dihexadecanoyl ⇌ CO2_CO2 + phosphatidylethanolamine dihexadecanoyl | cytosol | 4.1.1.65 | peg.230 | -
R_MMSAD3: 3-Oxopropanoate:NAD+ oxidoreductase (decarboxylating, | NAD+_C21H26N7O14P2 + CoA_C21H33N7O16P3S + 3-Oxopropanoate_C3H3O3 ⇌ NADH_C21H27N7O14P2 + CO2_CO2 + Acetyl-CoA_C23H35N7O17P3S | cytosol | 1.2.1.18 | peg.3981 | -
ippsm: 3-Carboxy-3-hydroxy-4-methylpentanoate 3-methyl-2-oxobutanoate-lyase | H2O_H2O + Acetyl-CoA_C23H35N7O17P3S + 3-Methyl-2-oxobutanoic acid → CoA_C21H33N7O16P3S + H+_H + (2S)-2-Isopropylmalate_C7H10O5 | cytosol | 2.3.3.13 | peg.2831 | -
imphl_1_h: 2-Isopropylmalate hydro-lyase | (2S)-2-Isopropylmalate_C7H10O5 ⇌ H2O_H2O + 2-Isopropylmaleate_C7H8O4 | cytosol | 4.2.1.33 | peg.2829 or peg.2828 | -
IMDHT_3c2hmp: 3-Isopropylmalate hydro-lyase | (2R,3S)-3-Isopropylmalate_C7H10O5 ⇌ H2O_H2O + 2-Isopropylmaleate_C7H8O4 | cytosol | 4.2.1.33 | peg.2828 and peg.2829 | -
rxn05398: 11-methyl-3-hydroxy-dodecanoyl-ACP hydro-lyase | 11-methyl-3-hydroxy-dodecanoyl-ACP ⇌ H2O_H2O + 11-methyl-trans-dodec-2-enoyl-ACP | cytosol | 4.2.1.0 | peg.3644 | -
rxn05442: 11-methyl-trans-dodec-2-enoyl-ACP:NAD+ oxidoreductase (A-specific) | NADH_C21H27N7O14P2 + H+_H + 11-methyl-trans-dodec-2-enoyl-ACP → NAD+_C21H26N7O14P2 + 11-methyl-dodecanoyl-ACP | cytosol | 1.3.1.0 | peg.1173 or peg.2682 | -
rxn05400: 11-methyl-dodecanoyl-ACP:malonyl-[acyl-carrier-protein] C-acyltransferase (decarboxylating) | H+_H + Malonyl-[acyl-carrier protein] + 11-methyl-dodecanoyl-ACP → CO2_CO2 + Acyl-carrier protein + 13-methyl-3-oxo-tetra-decanoyl-ACP | cytosol | 2.3.1.0 | (peg.1134 and peg.1135) or (peg.1017 and peg.1135) | -
rxn05456: 14-methyl-pentadecanoyl-ACP:[acyl-carrier-protein] transferase | CoA_C21H33N7O16P3S + 14-methyl-pentadecanoyl-ACP ⇌ fa6coa + Acyl-carrier protein | cytosol | 2.3.1.0 | peg.1592 | -
rxn05455: 12-methyl-tridecanoyl-ACP:[acyl-carrier-protein] transferase | CoA_C21H33N7O16P3S + 12-methyl-tridecanoyl-ACP ⇌ fa1coa + Acyl-carrier protein | cytosol | 2.3.1.0 | peg.1592 | -
ACOATA_1: acetyl-CoA:[acyl-carrier-protein] S-acetyltransferase | Acetyl-CoA_C23H35N7O17P3S + Acyl-carrier protein ⇌ CoA_C21H33N7O16P3S + Acetyl-[acyl-carrier protein] | cytosol | 2.3.1.38 | (peg.1134 and peg.1135) or (peg.1017 and peg.1135) | -
kas14_1: Acyl-[acyl-carrier-protein]:malonyl-[acyl-carrier-protein] | H+_H + Malonyl-[acyl-carrier protein] + Acetyl-[acyl-carrier protein] → CO2_CO2 + Acetoacetyl-[acp]_C15H25N2O9PRS + Acyl-carrier protein | cytosol | 2.3.1.41 | (peg.1134 and peg.1135) or (peg.1017 and peg.1135) | -
rxn05458: hexadecanoyl-ACP:[acyl-carrier-protein] transferase | CoA_C21H33N7O16P3S + Hexadecanoyl-[acp]_C27H51N2O8PRS ⇌ Palmitoyl-CoA_C37H63N7O17P3S + Acyl-carrier protein | cytosol | 2.3.1.2 | peg.1592 | -
rxn05453: 13-methyl-tetra-decanoyl-ACP:[acyl-carrier-protein] transferase | CoA_C21H33N7O16P3S + 13-methyl-tetra-decanoyl-ACP ⇌ fa3coa + Acyl-carrier protein | cytosol | 2.3.1.0 | peg.1592 | -
rxn05451: 12-methyl-tetra-decanoyl-ACP:[acyl-carrier-protein] transferase | CoA_C21H33N7O16P3S + 12-methyl-tetra-decanoyl-ACP ⇌ fa4coa + Acyl-carrier protein | cytosol | 2.3.1.0 | peg.1592 | -
rxn05358: 2-methylbutanoyl-CoA:[acyl-carrier-protein] transferase | 2-Methylbutanoyl-CoA_C26H41N7O17P3S + Acyl-carrier protein ⇌ CoA_C21H33N7O16P3S + 2-methylbutyryl-ACP | cytosol | 2.3.1.0 | peg.1592 | -
rxn05247: FACOAL140(ISO) | ATP_C10H13N5O13P3 + CoA_C21H33N7O16P3S + H+_H + fa1_C14H27O2 → Pyrophosphate_H2O7P2 + AMP_C10H13N5O7P + fa1coa | cytosol | 6.2.1.3 | peg.1027 or peg.2859 or peg.1829 or peg.1036 or peg.1720 or peg.417 | -
ampt6: AMP transport in/out via proton symport | AMP_C10H13N5O7P [extracellular] + H+_H [extracellular] ⇌ AMP_C10H13N5O7P [cytosol] + H+_H [cytosol] | several | - | BIOLOGIN or OPEN or PROBLEM | -
gmpsm: Xanthosine-5'-phosphate:ammonia ligase (AMP-forming) | ATP_C10H13N5O13P3 + NH3_H4N + Xanthosine 5'-phosphate ⇌ Pyrophosphate_H2O7P2 + AMP_C10H13N5O7P + H+_H + GMP_C10H13N5O8P | cytosol | 6.3.4.1 | GROWMATCH | -
bio00006: Biomass | 105 H2O_H2O + 105.003 ATP_C10H13N5O13P3 + 0.01822 NAD+_C21H26N7O14P2 + 0.0002367 NADPH_C21H27N7O17P3 + 0.001053 NADP+_C21H26N7O17P3 + 0.000127618 CoA_C21H33N7O16P3S + 0.0008548 Pyrophosphate_H2O7P2 + 0.005253 AMP_C10H13N5O7P + 0.0002215 GDP_C10H13N5O11P2 + 0.0004883 GTP_C10H13N5O14P3 + 0.001153 CMP_C9H13N3O8P + 0.0006105 CTP_C9H13N3O14P3 + 0.002983 Calcium_Ca + 0.0002924 CDP_C9H13N3O11P2 + 0.0005939 GMP_C10H13N5O8P + 0.000206831 10-Formyltetrahydrofolate_C20H21N7O7 + 0.6576 Potassium_K + 0.09474 Magnesium_Mg + 0.003209 Fe3+_Fe + 0.00014977 mql7 + 0.026 DNA_C15H23O13P2R3 + 0.0655 mRNA + 0.5284 Protein + 0.000273109 Acyl-carrier protein + 0.2242 Cell wall of B. subtilis + 0.0304 Lipoteichoic acid content + 0.076 Lipid composition of B. subtilis → 104.997 ADP_C10H13N5O10P2 + 104.987 Orthophosphate_HO4P + Biomass + 0.000273109 Apo-[acyl-carrier-protein]_HOR | cytosol | - | MANUAL or OPEN or PROBLEM | -
R_ACPS1c: CoA:apo-[acyl-carrier-protein] pantetheinephosphotransferase | CoA_C21H33N7O16P3S + Apo-[acyl-carrier-protein]_HOR ⇌ Adenosine 3',5'-bisphosphate + Acyl-carrier protein | cytosol | 2.7.8.7 | peg.462 and peg.1594 | -
rxn05457: tetradecanoyl-ACP:[acyl-carrier-protein] transferase | CoA_C21H33N7O16P3S + Tetradecanoyl-[acp]_C25H47N2O8PRS ⇌ Tetradecanoyl-CoA_C35H59N7O17P3S + Acyl-carrier protein | cytosol | 2.3.1.1 | peg.1592 | -
MCOATA: malonyl-ACP:[acyl-carrier-protein] transferase | Malonyl-CoA_C24H34N7O19P3S + Acyl-carrier protein ⇌ CoA_C21H33N7O16P3S + Malonyl-[acyl-carrier protein] | cytosol | 2.3.1.0 | peg.1592 | -
MMSAD2: methylmalonate-semialdehyde dehydrogenase (propanol) | NAD+_C21H26N7O14P2 + CoA_C21H33N7O16P3S + Propanal_C3H6O ⇌ NADH_C21H27N7O14P2 + H+_H + Propanoyl-CoA_C24H37N7O17P3S | cytosol | 1.2.1.27 | peg.3981 | -
R_FUCtpp: L-Fucose transport in via proton symport | H+_H [extracellular] + 6-Deoxy-L-galactose_C6H12O5 [extracellular] ⇌ H+_H [cytosol] + 6-Deoxy-L-galactose_C6H12O5 [cytosol] | several | - | BIOLOGIN or OPEN or PROBLEM | -
R_MAN6Pt6: MAN6P transport in/out via proton symport | H+_H [extracellular] + D-Mannose 6-phosphate [extracellular] ⇌ H+_H [cytosol] + D-Mannose 6-phosphate [cytosol] | several | - | BIOLOGIN or OPEN or PROBLEM | -
DOPDH: 2,5-dioxopentanoate:NADP+ 5-oxidoreductase | H2O_H2O + NADP+_C21H26N7O17P3 + 2,5-Dioxopentanoate_C5H5O4 ⇌ NADPH_C21H27N7O17P3 + 2-Oxoglutarate_C5H4O5 + 2 H+_H | cytosol | 1.2.1.26 | peg.248 | -
R_EHGLATp: 4-Hydroxy-L-glutamate:2-oxoglutarate aminotransferase | 2-Oxoglutarate_C5H4O5 + 4-Hydroxy-L-glutamate_C5H8NO5 ⇌ L-Glutamate_C5H8NO4 + 4-Hydroxy-2-oxoglutarate_C5H4O6 | cytosol | 2.6.1.23 | peg.3775 or peg.2241 | -
ddpgam: 4-Hydroxy-2-oxoglutarate glyoxylate-lyase | 4-Hydroxy-2-oxoglutarate_C5H4O6 ⇌ Pyruvate_C3H3O3 + Glyoxylate_C2HO3 | cytosol | 4.1.3.16 | peg.2215 | -
GLXt2: glyoxylate transport in via proton symport | Glyoxylate_C2HO3 [extracellular] + H+_H [extracellular] ⇌ Glyoxylate_C2HO3 [cytosol] + H+_H [cytosol] | several | - | BIOLOGIN or OPEN or PROBLEM | -
R_GLXO1: aldehyde dehydrogenase (glyoxylate, NAD) | H2O_H2O + NAD+_C21H26N7O14P2 + Glyoxylate_C2HO3 ⇌ NADH_C21H27N7O14P2 + 2 H+_H + Oxalate_C2O4 | cytosol | - | peg.1936 or peg.3888 or peg.3991 or peg.735 or peg.3801 | -
pscvt_1: Phosphoenolpyruvate:3-phosphoshikimate | Phosphoenolpyruvate_C3H3O6P + Shikimate 3-phosphate ⇌ Orthophosphate_HO4P + H+_H + 5-O-(1-Carboxyvinyl)-3-phosphoshikimate_C10H10O10P | cytosol | 2.5.1.19 | peg.2264 | -
R_CHORS_1: 5-O-(1-Carboxyvinyl)-3-phosphoshikimate phosphate-lyase | 5-O-(1-Carboxyvinyl)-3-phosphoshikimate_C10H10O10P → Orthophosphate_HO4P + H+_H + Chorismate_C10H8O6 | cytosol | 4.2.3.5 | peg.2275 | -
R_ICHORS: Chorismate hydroxymutase | Chorismate_C10H8O6 ⇌ Isochorismate_C10H8O6 | cytosol | 5.4.4.2 | peg.3086 or peg.3205 | -
R_SALSYN: rxn04454 | Isochorismate_C10H8O6 → Pyruvate_C3H3O3 + Salicylate_C7H5O3 | cytosol | 4.1.99.- | peg.1395 | -
dxps: 1-Deoxy-D-xylulose-5-phosphate pyruvate-lyase (carboxylating) | Pyruvate_C3H3O3 + H+_H + D-Glyceraldehyde 3-phosphate → CO2_CO2 + 1-Deoxy-D-xylulose 5-phosphate | cytosol | 2.2.1.7 | peg.2431 | -
rxn10232: isoheptadecanoyl-phosphatidylserine decarboxylase | 2 H+_H + Diisoheptadecanoylphosphatidylserine ⇌ CO2_CO2 + Diisoheptadecanoylphosphatidylethanolamine | cytosol | 4.1.1.65 | peg.230 | -
UPPDC1: Uroporphyrinogen-III carboxy-lyase | 4 H+_H + Uroporphyrinogen III ⇌ 4 CO2_CO2 + Coproporphyrinogen III | cytosol | 4.1.1.37 | peg.1012 | -
PSD180: Phosphatidylserine decarboxylase (n-C18:0) | 2 H+_H + phosphatidylserine dioctadecanoyl ⇌ CO2_CO2 + phosphatidylethanolamine dioctadecanoyl | cytosol | 4.1.1.65 | peg.230 | -
rxn10237: isohexadecanoyl-phosphatidylserine decarboxylase | 2 H+_H + Diisohexadecanoylphosphatidylserine ⇌ CO2_CO2 + Diisohexadecanoylphosphatidylethanolamine | cytosol | 4.1.1.65 | peg.230 | -
R_CBMD: carbamate hydro-lyase | 2 H+_H + Carbamate_CH2NO2 ⇌ CO2_CO2 + NH3_H4N | cytosol | 4.2.1.104 | none (spontaneous) | -
HCO3E: Carbonic acid hydro-lyase | H+_H + HCO3-_CHO3 ⇌ H2O_H2O + CO2_CO2 | cytosol | 4.2.1.1 | peg.3072 or peg.3473 | -
rxn10235: isopentadecanoyl-phosphatidylserine decarboxylase | 2 H+_H + Diisopentadecanoylphosphatidylserine ⇌ CO2_CO2 + Diisopentadecanoylphosphatidylethanolamine | cytosol | 4.1.1.65 | peg.230 | -
rxn10234: isotetradecanoyl-phosphatidylserine decarboxylase | 2 H+_H + Diisotetradecanoylphosphatidylserine ⇌ CO2_CO2 + Diisotetradecanoylphosphatidylethanolamine | cytosol | 4.1.1.65 | peg.230 | -
R_CO2tpp: CO2 transport via diffusion | CO2_CO2 [extracellular] ⇌ CO2_CO2 [cytosol] | several | - | none (spontaneous) | -
R_DBTS_m: 7,8-Diaminononanoate:carbon-dioxide cyclo-ligase | ATP_C10H13N5O13P3 + CO2_CO2 + 7,8-Diaminononanoate_C9H21N2O2 → ADP_C10H13N5O10P2 + Orthophosphate_HO4P + 3 H+_H + Dethiobiotin_C10H17N2O3 | cytosol | 6.3.3.3 | peg.3024 | -
RBK_Dr: ATP:D-ribulose 5-phosphotransferase | ATP_C10H13N5O13P3 + D-Ribulose_C5H10O5 ⇌ ADP_C10H13N5O10P2 + D-Ribulose 5-phosphate | cytosol | 2.7.1.16 | peg.2882 | -
rxn01390: ATP:L-rhamnulose 1-phosphotransferase | ATP_C10H13N5O13P3 + L-Xylulose_C5H10O5 ⇌ ADP_C10H13N5O10P2 + L-Xylulose 1-phosphate | cytosol | 2.7.1.5 | peg.3123 | -
ndpk8m: ATP:nucleoside-diphosphate phosphatransferase | ATP_C10H13N5O13P3 + dADP_C10H13N5O9P2 ⇌ ADP_C10H13N5O10P2 + dATP_C10H13N5O12P3 | cytosol | 2.7.4.6 | peg.2277 | -
rxn10253: isoheptadecanoyl-Diacylglycerol kinase | ATP_C10H13N5O13P3 + 1,2-Diisoheptadecanoyl-sn-glycerol ⇌ ADP_C10H13N5O10P2 + 1,2-diisoheptadecanoyl-sn-glycerol 3-phosphate | cytosol | 2.7.1.107 | peg.2534 | -
dadnkn: ATP:deoxyadenosine 5'-phosphotransferase | ATP_C10H13N5O13P3 + Deoxyadenosine_C10H13N5O3 ⇌ ADP_C10H13N5O10P2 + dAMP_C10H13N5O6P | cytosol | 2.7.1.76 | peg.14 or peg.15 | -
R_RMK: ATP:L-rhamnulose 1-phosphotransferase | ATP_C10H13N5O13P3 + L-Rhamnulose_C6H12O5 ⇌ ADP_C10H13N5O10P2 + L-Rhamnulose 1-phosphate | cytosol | 2.7.1.5 | peg.3123 | -
ASPK: ATP:L-aspartate 4-phosphotransferase | ATP_C10H13N5O13P3 + L-Aspartate_C4H6NO4 + H+_H ⇌ ADP_C10H13N5O10P2 + 4-Phospho-L-aspartate_C4H7NO7P | cytosol | 2.7.2.4 | peg.1679 or peg.2850 or peg.380 | -
R_ASADH: L-Aspartate-4-semialdehyde:NADP+ oxidoreductase (phosphorylating) | NADPH_C21H27N7O17P3 + 4-Phospho-L-aspartate_C4H7NO7P → NADP+_C21H26N7O17P3 + Orthophosphate_HO4P + L-Aspartate 4-semialdehyde | cytosol | 1.2.1.11 | peg.1678 | -
R_HSDH: L-Homoserine:NADP+ oxidoreductase | NADP+_C21H26N7O17P3 + L-Homoserine_C4H9NO3 ⇌ NADPH_C21H27N7O17P3 + H+_H + L-Aspartate 4-semialdehyde | cytosol | 1.1.1.3 | peg.3232 | -
HSDH_h: L-Homoserine:NAD+ oxidoreductase | NAD+_C21H26N7O14P2 + L-Homoserine_C4H9NO3 ⇌ NADH_C21H27N7O14P2 + H+_H + L-Aspartate 4-semialdehyde | cytosol | 1.1.1.3 | peg.3232 | -
dhdps: L-Aspartate-4-semialdehyde hydro-lyase (adding pyruvate and | Pyruvate_C3H3O3 + L-Aspartate 4-semialdehyde → 2 H2O_H2O + H+_H + L-2,3-Dihydrodipicolinate_C7H5NO4 | cytosol | 4.2.1.52 | peg.1680 | -
R_26DPAi: Dipicolinate synthase | NAD+_C21H26N7O14P2 + L-2,3-Dihydrodipicolinate_C7H5NO4 ⇌ NADH_C21H27N7O14P2 + H+_H + Dipicolinate_C7H3NO4 | cytosol | 1.3.1 | peg.1676 or peg.1677 | -
rxn02112: (R,R)-Butane-2,3-diol:NAD+ oxidoreductase | NAD+_C21H26N7O14P2 + (R,R)-Butane-2,3-diol_C4H10O2 ⇌ NADH_C21H27N7O14P2 + H+_H + Acetoin_C4H8O2 | cytosol | 1.1.1.4 | peg.624 | -
r0423: Isocitrate:NADP+ oxidoreductase (decarboxylating) | NADP+_C21H26N7O17P3 + Isocitrate_C6H5O7 ⇌ NADPH_C21H27N7O17P3 + H+_H + Oxalosuccinate_C6H3O7 | cytosol | 1.1.1.42 | peg.2916 | -
osuccl: Oxalosuccinate:NADP+ oxidoreductase (decarboxylating) | H+_H + Oxalosuccinate_C6H3O7 → CO2_CO2 + 2-Oxoglutarate_C5H4O5 | cytosol | 1.1.1.42 | peg.2916 | -
R_PSAT_m: 3-Phosphoserine:2-oxoglutarate aminotransferase | 2-Oxoglutarate_C5H4O5 + phosphoserine_C3H7NO6P ⇌ L-Glutamate_C5H8NO4 + 3-Phosphonooxypyruvate_C3H3O7P | cytosol | 2.6.1.52 | peg.1002 | -
PGCDr: 3-Phospho-D-glycerate:NAD+ 2-oxidoreductase | NAD+_C21H26N7O14P2 + 3-Phospho-D-glycerate_C3H5O7P ⇌ NADH_C21H27N7O14P2 + H+_H + 3-Phosphonooxypyruvate_C3H3O7P | cytosol | 1.1.1.95 | peg.2311 | -
hpa3mo: 4-hydroxyphenylacetate,NADH:oxygen oxidoreductase (3-hydroxylating) | NADH_C21H27N7O14P2 + Oxygen_O2 + H+_H + 4-Hydroxyphenylacetate_C8H7O3 → H2O_H2O + NAD+_C21H26N7O14P2 + 3,4-Dihydroxyphenylacetate_C8H7O4 | cytosol | 1.14.13.3 | peg.1865 | -
rxn05173: L-Arabinose-ABC transport | H2O_H2O [cytosol] + ATP_C10H13N5O13P3 [cytosol] + L-Arabinose [extracellular] → ADP_C10H13N5O10P2 [cytosol] + Orthophosphate_HO4P [cytosol] + H+_H [cytosol] + L-Arabinose [cytosol] | several | - | (peg.2876 and peg.2877 and peg.2878) or (peg.3030 and peg.3031 and peg.3032) or (peg.3157 and peg.3158 and peg.3159 and peg.3160) or (peg.3261 and peg.3264 and peg.3265 and peg.3266) | -
CMK_h: ATP: 4-(Cytidine 5'-diphospho)-2-C-methyl-D-erythritol | ATP_C10H13N5O13P3 + 4-(Cytidine 5'-diphospho)-2-C-methyl-D-erythritol ⇌ ADP_C10H13N5O10P2 + 2-Phospho-4-(cytidine 5'-diphospho)-2-C-methyl-D-erythritol | cytosol | 2.7.1.148 | peg.46 | -
mecdps: 2-Phospho-4-(cytidine 5'-diphospho)-2-C-methyl-D-erythritol | 2-Phospho-4-(cytidine 5'-diphospho)-2-C-methyl-D-erythritol ⇌ CMP_C9H13N3O8P + 2-C-Methyl-D-erythritol 2,4-cyclodiphosphate | cytosol | 4.6.1.12 | peg.91 | -
hds: (E)-4-hydroxy-3-methylbut-2-en-1-yl-diphosphate:protein-disulfide | 2-C-Methyl-D-erythritol 2,4-cyclodiphosphate + Protein dithiol → H2O_H2O + 1-Hydroxy-2-methyl-2-butenyl 4-diphosphate + Protein disulfide | cytosol | 1.17.4.3 | peg.2511 | -
IPDPS2: isopentenyl-diphosphate:NAD(P)+ oxidoreductase | NADPH_C21H27N7O17P3 + H+_H + 1-Hydroxy-2-methyl-2-butenyl 4-diphosphate → H2O_H2O + NADP+_C21H26N7O17P3 + Isopentenyl diphosphate | cytosol | 1.17.1.2 | peg.2520 | -
R_3NTD2pp: Uridine 3'-monophosphate phosphohydrolase | H2O_H2O + 3'-UMP_C9H12N2O9P → Orthophosphate_HO4P + H+_H + Uridine_C9H12N2O6 | cytosol | 3.1.3.6 | peg.784 or peg.733 | -
pept6: Phosphoenolpyruvate transport in via proton symport | Phosphoenolpyruvate_C3H3O6P [extracellular] + H+_H [extracellular] ⇌ Phosphoenolpyruvate_C3H3O6P [cytosol] + H+_H [cytosol] | several | - | BIOLOGIN or OPEN or PROBLEM | -
rxn05391: 7-methyl-trans-oct-2-enoyl-ACP:NADP+ oxidoreductase (A-specific) | NADPH_C21H27N7O17P3 + H+_H + 7-methyl-trans-oct-2-enoyl-ACP → NADP+_C21H26N7O17P3 + 7-methyl-octanoyl-ACP | cytosol | 1.3.1.0 | peg.864 | -
rxn05392: 7-methyl-octanoyl-ACP:malonyl-[acyl-carrier-protein] C-acyltransferase (decarboxylating) | H+_H + Malonyl-[acyl-carrier protein] + 7-methyl-octanoyl-ACP → CO2_CO2 + Acyl-carrier protein + 9-methyl-3-oxo-decanoyl-ACP | cytosol | 2.3.1.0 | (peg.1134 and peg.1135) or (peg.1017 and peg.1135) | -
rxn05452: 14-methyl-hexa-decanoyl-ACP:[acyl-carrier-protein] transferase | CoA_C21H33N7O16P3S + 14-methyl-hexa-decanoyl-ACP ⇌ fa12coa + Acyl-carrier protein | cytosol | 2.3.1.0 | peg.1592 | -
rxn05454: 15-methyl-hexa-decanoyl-ACP:[acyl-carrier-protein] transferase | CoA_C21H33N7O16P3S + 15-methyl-hexa-decanoyl-ACP ⇌ fa11coa + Acyl-carrier protein | cytosol | 2.3.1.0 | peg.1592 | -
rxn05459: stearyl-ACP:[acyl-carrier-protein] transferase | CoA_C21H33N7O16P3S + Octodecanoyl-ACP ⇌ Stearoyl-CoA_C39H67N7O17P3S + Acyl-carrier protein | cytosol | 2.3.1.3 | peg.1592 | -
rxn10213: stearoyl-1-acylglycerol-3-phosphate O-acyltransferase | Stearoyl-CoA_C39H67N7O17P3S + 1-octadecanoyl-sn-glycerol 3-phosphate → CoA_C21H33N7O16P3S + 1,2-dioctadecanoyl-sn-glycerol 3-phosphate | cytosol | 2.3.1.51 | peg.954 | -
acact6r_1: Lauroyl-CoA:acetyl-CoA C-acyltransferase | Acetyl-CoA_C23H35N7O17P3S + Lauroyl-CoA_C33H55N7O17P3S ⇌ CoA_C21H33N7O16P3S + 3-Oxotetradecanoyl-CoA_C35H57N7O18P3S | cytosol | 2.3.1.16 | peg.3288 or peg.1035 or peg.2421 | -
HACD6p: (S)-3-Hydroxytetradecanoyl-CoA:NAD+ oxidoreductase | NAD+_C21H26N7O14P2 + (S)-3-Hydroxytetradecanoyl-CoA_C35H59N7O18P3S ⇌ NADH_C21H27N7O14P2 + H+_H + 3-Oxotetradecanoyl-CoA_C35H57N7O18P3S | cytosol | 1.1.1.35 | peg.3289 | -
rxn05699: Gentiobiose transport in via proton symport | H+_H [extracellular] + Gentiobiose [extracellular] ⇌ H+_H [cytosol] + Gentiobiose [cytosol] | several | - | BIOLOGIN or OPEN or PROBLEM | -
argpt6: L-arginine phosphate transport in/out via proton symport | H+_H [extracellular] + L-Arginine phosphate [extracellular] ⇌ H+_H [cytosol] + L-Arginine phosphate [cytosol] | several | - | BIOLOGIN or OPEN or PROBLEM | -
ARGKr: ATP:L-arginine N-phosphotransferase | ATP_C10H13N5O13P3 + L-Arginine_C6H15N4O2 ⇌ ADP_C10H13N5O10P2 + H+_H + L-Arginine phosphate | cytosol | 2.7.3.3 | GROWMATCH | -
ndpk3n: ATP:nucleoside-diphosphate phosphatransferase | ATP_C10H13N5O13P3 + CDP_C9H13N3O11P2 ⇌ ADP_C10H13N5O10P2 + CTP_C9H13N3O14P3 | cytosol | 2.7.4.6 | peg.2277 | -
MCCC_m: 3-Methylcrotonoyl-CoA:carbon-dioxide ligase (ADP-forming) | ATP_C10H13N5O13P3 + HCO3-_CHO3 + 3-Methylcrotonyl-CoA_C26H39N7O17P3S ⇌ ADP_C10H13N5O10P2 + Orthophosphate_HO4P + H+_H + 3-Methylglutaconyl-CoA_C27H38N7O19P3S | cytosol | 6.4.1.4 | peg.1824 and peg.1827 and peg.1828 | -
R_MGCH: (S)-3-Hydroxy-3-methylglutaryl-CoA hydro-lyase | (S)-3-Hydroxy-3-methylglutaryl-CoA_C27H40N7O20P3S ⇌ H2O_H2O + 3-Methylglutaconyl-CoA_C27H38N7O19P3S | cytosol | 4.2.1.18 | peg.1825 | -
METALAtr: Dipeptide transport via ABC system (met-ala) | H2O_H2O [cytosol] + ATP_C10H13N5O13P3 [cytosol] + met-L-ala-L_C8H15N2O3S [extracellular] → ADP_C10H13N5O10P2 [cytosol] + Orthophosphate_HO4P [cytosol] + H+_H [cytosol] + met-L-ala-L_C8H15N2O3S [cytosol] | several | - | peg.1295 and peg.1296 and peg.1297 and peg.1298 | -
ndpk4n: ATP:nucleoside-diphosphate phosphatransferase | ATP_C10H13N5O13P3 + dTDP_C10H14N2O11P2 ⇌ ADP_C10H13N5O10P2 + dTTP_C10H14N2O14P3 | cytosol | 2.7.4.6 | peg.2277 | -
ADSK: ATP:adenylylsulfate 3'-phosphotransferase | ATP_C10H13N5O13P3 + Adenylyl sulfate ⇌ ADP_C10H13N5O10P2 + 3'-Phosphoadenylyl sulfate | cytosol | 2.7.1.25 | peg.1091 or peg.1562 | -
umpk: ATP:nucleoside-phosphate phosphotransferase | ATP_C10H13N5O13P3 + UMP_C9H12N2O9P ⇌ ADP_C10H13N5O10P2 + UDP_C9H12N2O12P2 | cytosol | 2.7.4.4 | peg.1654 | -
TMDK1_1: ATP:thymidine 5'-phosphotransferase | ATP_C10H13N5O13P3 + Thymidine_C10H14N2O5 ⇌ ADP_C10H13N5O10P2 + dTMP_C10H14N2O8P | cytosol | 2.7.1.21 | peg.3713 | -
rxn08615: glycogen synthase (ADPGlc) | ADP-glucose_C16H23N5O15P2 + glycogen(n-1) ⇌ ADP_C10H13N5O10P2 + Glycogen_C30H52O26 | cytosol | 2.4.1.21 | peg.3098 | -
PPAK: ATP:acetate phosphotransferase | ATP_C10H13N5O13P3 + H+_H + Propanoate_C3H5O2 ⇌ ADP_C10H13N5O10P2 + Propanoyl phosphate | cytosol | 2.7.2.1 | peg.2950 | -
rndr1n: Ribonucleotide reductase: ADP | ADP_C10H13N5O10P2 + trdrd_C6H9NO2R2S2 → H2O_H2O + dADP_C10H13N5O9P2 + trdox_C6H7NO2R2S2 | cytosol | 1.17.4.1 | peg.1741 and peg.1742 and peg.1743 | -
nadk2: NAD kinase (dATP) | NAD+_C21H26N7O14P2 + dATP_C10H13N5O12P3 ⇌ NADP+_C21H26N7O17P3 + dADP_C10H13N5O9P2 | cytosol | 2.7.1.23 | peg.1162 | -
GK2: guanylate kinase (GMP:dATP) | dATP_C10H13N5O12P3 + GMP_C10H13N5O8P ⇌ GDP_C10H13N5O11P2 + dADP_C10H13N5O9P2 | cytosol | 2.7.4.8 | peg.1570 | -
DACTPP: dATP:cytidine 5'-phosphotransferase | dATP_C10H13N5O12P3 + Cytidine_C9H13N3O5 ⇌ CMP_C9H13N3O8P + dADP_C10H13N5O9P2 | cytosol | 2.7.1.48 | peg.2736 | -
CYTDK2: GTP:cytidine 5'-phosphotransferase | GTP_C10H13N5O14P3 + Cytidine_C9H13N3O5 ⇌ GDP_C10H13N5O11P2 + CMP_C9H13N3O8P | cytosol | 2.7.1.48 | peg.2736 | -
pgsa180: Phosphatidylglycerol synthase (n-C18:0) | sn-Glycerol 3-phosphate + CDP-1,2-dioctadecanoylglycerol_C48H87N3O15P2 ⇌ CMP_C9H13N3O8P + Phosphatidylglycerophosphate dioctadecanoyl | cytosol | 2.7.8.5 | peg.1695 | -
rxn10295: isopentadecanoyl-lipoteichoic acid synthesis (n=24), linked, unsubstituted | 24 CDP-glycerol_C12H19N3O13P2 + Diglucosyl-1,2 diisopentadecanoylglycerol ⇌ 24 CMP_C9H13N3O8P + Isopentadecanoyllipoteichoic acid (n=24), linked, unsubstituted | cytosol | 2.7.8.12 | peg.3579 | -
rxn10259: isoheptadecanoyl-CDPdiacylglycerol:sn-glycerol-3-phosphate 3-phosphatidyltransferase | sn-Glycerol 3-phosphate + CDP-1,2-diisoheptadecanoylglycerol ⇌ CMP_C9H13N3O8P + Diisoheptadecanoylphosphatidylglycerophosphate | cytosol | 2.7.8.5 | peg.1695 | -
r0531: dUTP:cytidine 5'-phosphotransferase | dUTP_C9H12N2O14P3 + Cytidine_C9H13N3O5 ⇌ CMP_C9H13N3O8P + dUDP_C9H12N2O11P2 | cytosol | 2.7.1.48 | peg.2736 | -
rxn10264: isohexadecanoyl-CDPdiacylglycerol:sn-glycerol-3-phosphate 3-phosphatidyltransferase | sn-Glycerol 3-phosphate + CDP-1,2-diisohexadecanoylglycerol ⇌ CMP_C9H13N3O8P + Diisohexadecanoylphosphatidylglycerophosphate | cytosol | 2.7.8.5 | peg.1695 | -
rxn10293: anteisoheptadecanoyl-lipoteichoic acid synthesis (n=24), linked, unsubstituted | 24 CDP-glycerol_C12H19N3O13P2 + Diglucosyl-1,2 dianteisoheptadecanoylglycerol ⇌ 24 CMP_C9H13N3O8P + Anteisoheptadecanoyllipoteichoic acid (n=24), linked, unsubstituted | cytosol | 2.7.8.12 | peg.3579 | -
rxn10261: isotetradecanoyl-CDPdiacylglycerol:sn-glycerol-3-phosphate 3-phosphatidyltransferase | sn-Glycerol 3-phosphate + CDP-1,2-diisotetradecanoylglycerol ⇌ CMP_C9H13N3O8P + Diisotetradecanoylphosphatidylglycerophosphate | cytosol | 2.7.8.5 | peg.1695 | -
rxn10297: isohexadecanoyl-lipoteichoic acid synthesis (n=24), linked, unsubstituted | 24 CDP-glycerol_C12H19N3O13P2 + Diglucosyl-1,2 diisohexadecanoylglycerol ⇌ 24 CMP_C9H13N3O8P + Isohexadecanoyllipoteichoic acid (n=24), linked, unsubstituted | cytosol | 2.7.8.12 | peg.3579 | -
rxn10292: isoheptadecanoyl-lipoteichoic acid synthesis (n=24), linked, unsubstituted | 24 CDP-glycerol_C12H19N3O13P2 + Diglucosyl-1,2 diisoheptadecanoylglycerol ⇌ 24 CMP_C9H13N3O8P + Isoheptadecanoyllipoteichoic acid (n=24), linked, unsubstituted | cytosol | 2.7.8.12 | peg.3579 | -
rxn10296: anteisopentadecanoyl-lipoteichoic acid synthesis (n=24), linked, unsubstituted | 24 CDP-glycerol_C12H19N3O13P2 + Diglucosyl-1,2 dianteisopentadecanoylglycerol ⇌ 24 CMP_C9H13N3O8P + Anteisopentadecanoyllipoteichoic acid (n=24), linked, unsubstituted | cytosol | 2.7.8.12 | peg.3579 | -
R_PGSA160: Phosphatidylglycerol synthase (n-C16:0) | sn-Glycerol 3-phosphate + CDP-1,2-dihexadecanoylglycerol_C44H79N3O15P2 ⇌ CMP_C9H13N3O8P + Phosphatidylglycerophosphate dihexadecanoyl | cytosol | 2.7.8.5 | peg.1695 | -
rxn10290: myristoyl-lipoteichoic acid synthesis (n=24), linked, unsubstituted | 24 CDP-glycerol_C12H19N3O13P2 + Diglucosyl-1,2 dimyristoylglycerol ⇌ 24 CMP_C9H13N3O8P + Myristoyllipoteichoic acid (n=24), linked, unsubstituted | cytosol | 2.7.8.12 | peg.3579 | -
rxn10263: anteisopentadecanoyl-CDPdiacylglycerol:sn-glycerol-3-phosphate 3-phosphatidyltransferase | sn-Glycerol 3-phosphate + CDP-1,2-dianteisopentadecanoylglycerol ⇌ CMP_C9H13N3O8P + Dianteisopentadecanoylphosphatidylglycerophosphate | cytosol | 2.7.8.5 | peg.1695 | -
rxn10291: stearoyl-lipoteichoic acid synthesis (n=24), linked, unsubstituted | 24 CDP-glycerol_C12H19N3O13P2 + Diglucosyl-1,2 distearoylglycerol ⇌ 24 CMP_C9H13N3O8P + Stearoyllipoteichoic acid (n=24), linked, unsubstituted | cytosol | 2.7.8.12 | peg.3579 | -
rxn10294: isotetradecanoyl-lipoteichoic acid synthesis (n=24), linked, unsubstituted | 24 CDP-glycerol_C12H19N3O13P2 + Diglucosyl-1,2 diisotetradecanoylglycerol ⇌ 24 CMP_C9H13N3O8P + Isotetradecanoyllipoteichoic acid (n=24), linked, unsubstituted | cytosol | 2.7.8.12 | peg.3579 | -
rxn09109: Phosphatidylglycerol synthase (n-C14:0) | sn-Glycerol 3-phosphate + CDP-1,2-ditetradecanoylglycerol_C40H71N3O15P2 ⇌ CMP_C9H13N3O8P + Phosphatidylglycerophosphate ditetradecanoyl | cytosol | 2.7.8.5 | peg.1695 | -
UTCY: UTP:cytidine 5'-phosphotransferase | UTP_C9H12N2O15P3 + Cytidine_C9H13N3O5 ⇌ UDP_C9H12N2O12P2 + CMP_C9H13N3O8P | cytosol | 2.7.1.48 | peg.2736 | -
rxn10192: CDP-glycerol:poly(glycerophosphate) glycerophosphotransferase | 45 CDP-glycerol_C12H19N3O13P2 + N-Acetyl-beta-D-mannosaminyl-1,4-N-acetyl-D- glucosaminyldiphosphoundecaprenol ⇌ 45 CMP_C9H13N3O8P + 45(Phosphoglyceryl)-N-Acetyl-beta-D-mannosaminyl-1,4-N-acetyl-D-glucosaminyldiphosphoundecaprenol_C206H386N2O242P47 | cytosol | 2.7.8.12 | peg.3583 and peg.3579 | -
ATCY_c: ATP:cytidine 5'-phosphotransferase | ATP_C10H13N5O13P3 + Cytidine_C9H13N3O5 ⇌ ADP_C10H13N5O10P2 + CMP_C9H13N3O8P | cytosol | 2.7.1.48 | peg.2736 | -
GALK_c: ATP:D-galactose 1-phosphotransferase | ATP_C10H13N5O13P3 + D-Galactose_C6H12O6 ⇌ ADP_C10H13N5O10P2 + alpha-D-Galactose 1-phosphate | cytosol | 2.7.1.6 | peg.3825 | -
AUPT: ATP:uridine 5'-phosphotransferase | ATP_C10H13N5O13P3 + Uridine_C9H12N2O6 ⇌ ADP_C10H13N5O10P2 + UMP_C9H12N2O9P | cytosol | 2.7.1.48 | peg.2736 | -
R_PYK_h: ATP:pyruvate O2-phosphotransferase | ATP_C10H13N5O13P3 + Pyruvate_C3H3O3 ⇌ ADP_C10H13N5O10P2 + Phosphoenolpyruvate_C3H3O6P | cytosol | 2.7.1.40 | peg.2921 | -
ndpk7: ATP:nucleoside-diphosphate phosphatransferase | ATP_C10H13N5O13P3 + dCDP_C9H13N3O10P2 ⇌ ADP_C10H13N5O10P2 + dCTP_C9H13N3O13P3 | cytosol | 2.7.4.6 | peg.2277 | -
R_PNTK: ATP:pantothenate 4'-phosphotransferase | ATP_C10H13N5O13P3 + Pantothenate_C9H16NO5 ⇌ ADP_C10H13N5O10P2 + D-4'-Phosphopantothenate_C9H16NO8P | cytosol | 2.7.1.33 | peg.2381 or peg.70 | -
ppncl3: phosphopantothenate-cysteine ligase | CTP_C9H13N3O14P3 + L-Cysteine_C3H7NO2S + D-4'-Phosphopantothenate_C9H16NO8P → Pyrophosphate_H2O7P2 + CMP_C9H13N3O8P + (R)-4'-Phosphopantothenoyl-L-cysteine_C12H21N2O9PS | cytosol | 6.3.2.5 | peg.1572 | -
r0614: N-[(R)-4'-Phosphopantothenoyl]-L-cysteine carboxy-lyase | H+_H + (R)-4'-Phosphopantothenoyl-L-cysteine_C12H21N2O9PS → CO2_CO2 + Pantetheine 4'-phosphate | cytosol | 4.1.1.36 | peg.1572 | -
rxn09198: Phosphatidylserine decarboxylase (n-C14:0) | 2 H+_H + phosphatidylserine ditetradecanoyl ⇌ CO2_CO2 + phosphatidylethanolamine ditetradecanoyl | cytosol | 4.1.1.65 | peg.230 | -
rxn10236: anteisopentadecanoyl-phosphatidylserine decarboxylase | 2 H+_H + Dianteisopentadecanoylphosphatidylserine ⇌ CO2_CO2 + Dianteisopentadecanoylphosphatidylethanolamine | cytosol | 4.1.1.65 | peg.230 | -
cpppgo2: coproporphyrinogen-III:S-adenosyl-L-methionine | 2 S-Adenosyl-L-methionine_C15H23N6O5S + Coproporphyrinogen III ⇌ 2 CO2_CO2 + 2 L-Methionine_C5H11NO2S + Protoporphyrinogen IX + 2 5'-Deoxyadenosine_C10H13N5O3 | cytosol | 1.3.99.22 | peg.2553 or peg.984 | -
rxn05296: Protein synthesis (B. subtilis) | 0.4928 L-Glutamate_C5H8NO4 + 0.7723 Glycine_C2H5NO2 + 0.5051 L-Alanine_C3H7NO2 + 0.6114 L-Lysine_C6H15N2O2 + 0.2801 L-Aspartate_C4H6NO4 + 0.3653 L-Arginine_C6H15N4O2 + 0.4928 L-Glutamine_C5H10N2O3 + 0.4091 L-Serine_C3H7NO3 + 0.2145 L-Methionine_C5H11NO2S + 0.1028 L-Tryptophan_C11H12N2O2 + 0.3329 L-Phenylalanine_C9H11NO2 + 0.2097 L-Tyrosine_C9H11NO3 + 0.1073 L-Cysteine_C3H7NO2S + 0.6555 L-Leucine_C6H13NO2 + 0.1546 L-Histidine_C6H9N3O2 + 0.3041 L-Proline_C5H8NO2 + 0.2801 L-Asparagine_C4H8N2O3 + 0.5807 L-Valine_C5H11NO2 + 0.3526 L-Threonine_C4H9NO3 + 0.5107 L-Isoleucine_C6H13NO2 ⇌ Protein | cytosol | - | (peg.103 and peg.119 and peg.116 and peg.117 and peg.128 and peg.131 and peg.4056 and peg.104 and peg.105 and peg.149 and peg.126 and peg.135 and peg.123 and peg.144 and peg.132 and peg.1606 and peg.2888 and peg.2799 and peg.121 and peg.118 and peg.127 and peg.2797 and peg.1584 and peg.124 and peg.134 and peg.3714 and peg.1510 and peg.2494 and peg.99 and peg.4112 and peg.2889 and peg.140 and peg.1652 and peg.122 and peg.2969 and peg.133 and peg.4097 and peg.111 and peg.130 and peg.150 and peg.115 and peg.142 and peg.110 and peg.141 and peg.129 and peg.1671 and peg.1601 and peg.125 and peg.4095 and peg.120 and peg.2558 and peg.2544 and peg.2743 and peg.3740 and peg.2240 and peg.2758 and peg.94 and peg.92 and peg.2530 and peg.2529 and peg.2759 and peg.1545 and peg.3035 and peg.82 and peg.38 and peg.2867 and peg.2866 and peg.1660 and peg.13 and peg.1143 and peg.2970 and peg.2812 and peg.669 and peg.670 and peg.668 and peg.1575 and peg.67 and peg.3762) or (peg.103 and peg.119 and peg.116 and peg.117 and peg.128 and peg.131 and peg.4056 and peg.104 and peg.105 and peg.149 and peg.126 and peg.135 and peg.123 and peg.144 and peg.132 and peg.1606 and peg.2888 and peg.2799 and peg.121 and peg.118 and peg.127 and peg.2797 and peg.1584 and peg.124 and peg.134 and peg.3714 and peg.1510 and peg.2494 and peg.99 and peg.4112 and peg.2889 and peg.140 and peg.1652 and peg.122 and peg.2969 and peg.133 and peg.4097 and peg.111 and peg.130 and peg.150 and peg.115 and peg.142 and peg.110 and peg.141 and peg.129 and peg.1671 and peg.1601 and peg.125 and peg.4095 and peg.120 and peg.2558 and peg.2544 and peg.2743 and peg.3740 and peg.2240 and peg.2758 and peg.94 and peg.92 and peg.2530 and peg.2529 and peg.2759 and peg.1545 and peg.3035 and peg.82 and peg.38 and peg.2867 and peg.2866 and peg.1660 and peg.13 and peg.1143 and peg.2970 and peg.2812 and peg.669 and peg.670 and peg.668 and peg.1575 and peg.67 and peg.2898) | -
MAT_c: ATP:L-methione S-adenosyltransferase | H2O_H2O + ATP_C10H13N5O13P3 + L-Methionine_C5H11NO2S → Orthophosphate_HO4P + Pyrophosphate_H2O7P2 + S-Adenosyl-L-methionine_C15H23N6O5S | cytosol | 2.5.1.6 | peg.3058 | -
UPP3MT: S-Adenosyl-L-methionine:uroporphyrin-III C-methyltransferase | 2 S-Adenosyl-L-methionine_C15H23N6O5S + Uroporphyrinogen III ⇌ 2 S-Adenosyl-L-homocysteine_C14H20N6O5S + 2 H+_H + Precorrin 2 | cytosol | 2.1.1.107 | peg.329 or peg.1563 | -
SAHH_c: S-Adenosyl-L-homocysteine hydrolase | H2O_H2O + S-Adenosyl-L-homocysteine_C14H20N6O5S ⇌ L-Homocysteine_C4H9NO2S + Adenosine_C10H13N5O4 | cytosol | 3.3.1.1 | GROWMATCH | -
RHCCE: S-(5-deoxy-D-ribos-5-yl)-L-homocysteine homocysteine-lyase | S-Ribosyl-L-homocysteine_C9H17NO6S ⇌ L-Homocysteine_C4H9NO2S + (S)-4,5-dihydroxypentan-2,3-dione_C5H8O4 | cytosol | 4.4.1.21 | peg.3070 | -
RHCYS: S-(5-deoxy-D-ribos-5-yl)-L-homocysteine homocysteine-lyase | H2O_H2O + S-Ribosyl-L-homocysteine_C9H17NO6S ⇌ D-Ribose_C5H10O5 + L-Homocysteine_C4H9NO2S | cytosol | 4.4.1.21 | MANUAL or OPEN or PROBLEM | -
rxn00953: L-Serine hydro-lyase (adding homocysteine) | L-Serine_C3H7NO3 + L-Homocysteine_C4H9NO2S ⇌ H2O_H2O + Cystathionine | cytosol | 4.2.1.22 | peg.2729 | -
rxn00742: L-Cystathionine Lysteine-lyase (deaminating) | H2O_H2O + Cystathionine → NH3_H4N + L-Cysteine_C3H7NO2S + 2-Oxobutanoate_C4H5O3 | cytosol | 4.4.1.1 | peg.2728 | -
rxn00734 | 0.5 Oxygen_O2 + Orthophosphate_HO4P + 2 H+_H + 2-Oxobutanoate_C4H5O3 → H2O_H2O + CO2_CO2 + Propanoyl phosphate | cytosol | - | none (spontaneous) | -
GLNabc: L-Glutamine-ABC transport | H2O_H2O [cytosol] + ATP_C10H13N5O13P3 [cytosol] + L-Glutamine_C5H10N2O3 [extracellular] → ADP_C10H13N5O10P2 [cytosol] + Orthophosphate_HO4P [cytosol] + L-Glutamine_C5H10N2O3 [cytosol] + H+_H [cytosol] | several | 3.6.3.21 | peg.2745 and peg.2746 and peg.2747 and peg.2748 | -
rxn10258: isohexadecanoyl-Diacylglycerol kinase | ATP_C10H13N5O13P3 + 1,2-Diisohexadecanoyl-sn-glycerol ⇌ ADP_C10H13N5O10P2 + 1,2-diisohexadecanoyl-sn-glycerol 3-phosphate | cytosol | 2.7.1.107 | peg.2534 | -
cytk2n: ATP:CMP phosphotransferase | ATP_C10H13N5O13P3 + dCMP_C9H13N3O7P ⇌ ADP_C10H13N5O10P2 + dCDP_C9H13N3O10P2 | cytosol | 2.7.4.14 | peg.2293 | -
atdamm: ATP:AMP phosphotransferase | ATP_C10H13N5O13P3 + dAMP_C10H13N5O6P ⇌ ADP_C10H13N5O10P2 + dADP_C10H13N5O9P2 | cytosol | 2.7.4.3 | peg.137 | -
ATDGM: ATP:(d)GMP phosphotransferase | ATP_C10H13N5O13P3 + dGMP_C10H13N5O7P ⇌ ADP_C10H13N5O10P2 + dGDP_C10H13N5O10P2 | cytosol | 2.7.4.8 | peg.1570 | -
rbk: ATP:D-ribose 5-phosphotransferase | ATP_C10H13N5O13P3 + D-Ribose_C5H10O5 ⇌ ADP_C10H13N5O10P2 + D-Ribose 5-phosphate | cytosol | 2.7.1.15 | peg.3599 | -
CTPS1_1: UTP:ammonia ligase(ADP-forming) | ATP_C10H13N5O13P3 + NH3_H4N + UTP_C9H12N2O15P3 ⇌ ADP_C10H13N5O10P2 + Orthophosphate_HO4P + CTP_C9H13N3O14P3 + 2 H+_H | cytosol | 6.3.4.2 | peg.3722 | -
tmpk: ATP:thiamin-phosphate phosphotransferase | ATP_C10H13N5O13P3 + Thiamin monophosphate ⇌ ADP_C10H13N5O10P2 + Thiamin diphosphate | cytosol | 2.7.4.16 | peg.590 | -
rxn10256: isopentadecanoyl-Diacylglycerol kinase | ATP_C10H13N5O13P3 + 1,2-Diisopentadecanoyl-sn-glycerol ⇌ ADP_C10H13N5O10P2 + 1,2-diisopentadecanoyl-sn-glycerol 3-phosphate | cytosol | 2.7.1.107 | peg.2534 | -
GLYPT: ATP:(R)-glycerate 3-phosphotransferase | ATP_C10H13N5O13P3 + D-Glycerate_C3H5O4 ⇌ ADP_C10H13N5O10P2 + 3-Phospho-D-glycerate_C3H5O7P | cytosol | 2.7.1.31 | peg.4010 | -
PGAM_c: 2-Phospho-D-glycerate 2,3-phosphomutase | 2-Phospho-D-glycerate_C3H5O7P ⇌ 3-Phospho-D-glycerate_C3H5O7P | cytosol | 5.4.2.1 | peg.3397 | -
3PGt6: 3-Phospho-D-glycerate transport in/out via proton symport | H+_H [extracellular] + 3-Phospho-D-glycerate_C3H5O7P [extracellular] ⇌ H+_H [cytosol] + 3-Phospho-D-glycerate_C3H5O7P [cytosol] | several | - | BIOLOGIN or OPEN or PROBLEM | -
PGK_m: ATP:3-phospho-D-glycerate 1-phosphotransferase | ATP_C10H13N5O13P3 + H+_H + 3-Phospho-D-glycerate_C3H5O7P ⇌ ADP_C10H13N5O10P2 + 3-Phospho-D-glyceroyl phosphate | cytosol | 2.7.2.3 | peg.3399 | -